Purine synthesis in Lachnospira multipara D15d
Subsystem of AGORA2 Lachnospira multipara D15d, a genome-scale metabolic model of Lachnospira multipara D15d, version 2.01. It holds 11 reactions and 9 genes.
Reactions are grouped by the subsystem they have in other AGORA2 strains.

- N6-(1,2-Dicarboxyethyl)-AMP <-> AMP + Fumarate in the cytoplasm. adenylsuccinate lyase (EC 4.3.2.2), encoded by C4S25_RS10395.
- (S)-2-[5-Amino-1-(5-phospho-D-ribosyl)imidazole-4-carboxamido]succinate <-> 5-Amino-1-(5-Phospho-D-ribosyl)imidazole-4-carboxamide + Fumarate in the cytoplasm. adenylosuccinate lyase (EC 4.3.2.2), encoded by C4S25_RS10395.
- 10-Formyltetrahydrofolate + 5-Amino-1-(5-Phospho-D-ribosyl)imidazole-4-carboxamide <-> 5-Formamido-1-(5-phospho-D-ribosyl)imidazole-4-carboxamide + 5,6,7,8-Tetrahydrofolate in the cytoplasm. Phosphoribosylaminoimidazolecarboxamide Formyltransferase (EC 2.1.2.3), encoded by C4S25_RS06335 and C4S25_RS06335.
- H2O + IMP <-> 5-Formamido-1-(5-phospho-D-ribosyl)imidazole-4-carboxamide in the cytoplasm. IMP Cyclohydrolase (EC 2.1.2.3, 3.5.4.10), encoded by C4S25_RS06335 and C4S25_RS06335.
- L-glutamine + H2O + 5-Phospho-alpha-D-ribose 1-diphosphate -> L-glutamate + Diphosphate + 5-Phospho-beta-D-ribosylamine in the cytoplasm. Glutamine Phosphoribosyldiphosphate Amidotransferase (EC 2.4.2.14), encoded by C4S25_RS10385.
- ATP + Glycine + 5-Phospho-beta-D-ribosylamine -> ADP + N1-(5-Phospho-D-ribosyl)glycinamide + H+ + phosphate in the cytoplasm. phosphoribosylglycinamide synthetase (EC 6.3.4.13), encoded by C4S25_RS12140.
- 10-Formyltetrahydrofolate + N1-(5-Phospho-D-ribosyl)glycinamide -> N2-Formyl-N1-(5-phospho-D-ribosyl)glycinamide + H+ + 5,6,7,8-Tetrahydrofolate in the cytoplasm. phosphoribosylglycinamide formyltransferase, irreversible (EC 2.1.2.2), encoded by C4S25_RS12145.
- ATP + N2-Formyl-N1-(5-phospho-D-ribosyl)glycinamide + L-glutamine + H2O -> ADP + 2-(Formamido)-N1-(5-phospho-D-ribosyl)acetamidine + L-glutamate + H+ + phosphate in the cytoplasm. Phosphoribosylformylglycinamidine Synthase (EC 6.3.5.3), encoded by C4S25_RS02500 and C4S25_RS02500 and unknown gene.
- ATP + 2-(Formamido)-N1-(5-phospho-D-ribosyl)acetamidine -> ADP + 5-amino-1-(5-phospho-D-ribosyl)imidazole + 2 H+ + phosphate in the cytoplasm. phosphoribosylaminoimidazole synthase (EC 6.3.3.1), encoded by C4S25_RS12150.
- 5-amino-1-(5-phospho-D-ribosyl)imidazole + ATP + Bicarbonate -> 5-amino-1-(5-phospho-D-ribosyl)imidazole-4-carboxylate + ADP + H+ + phosphate in the cytoplasm. Phosphoribosylaminoimidazole carboxylase (EC 4.1.1.21), encoded by C4S25_RS12155 and unknown gene.
- 5-amino-1-(5-phospho-D-ribosyl)imidazole-4-carboxylate + L-aspartate + ATP -> (S)-2-[5-Amino-1-(5-phospho-D-ribosyl)imidazole-4-carboxamido]succinate + ADP + H+ + phosphate in the cytoplasm. phosphoribosylaminoimidazolesuccinocarboxamide synthase (EC 6.3.2.6), encoded by C4S25_RS10380.

Genes: C4S25_RS10395, C4S25_RS06335, C4S25_RS12155, C4S25_RS12145, C4S25_RS10385, C4S25_RS12140, C4S25_RS12150, C4S25_RS10380, C4S25_RS02500